Cholesterol metabolism in Salmonella enterica subsp enterica serovar Newport str CVM 21550
Subsystem of AGORA2 Salmonella enterica subsp enterica serovar Newport str CVM 21550, a genome-scale metabolic model of Salmonella enterica subsp enterica serovar Newport str CVM 21550, version 2.01. It holds 4 reactions and 5 genes.

reaction | equation | compartment | EC | gene rule | PMID
DMATT: Dimethylallyltranstransferase | Dimethylallyl diphosphate + Isopentenyl diphosphate -> Geranyl diphosphate + Diphosphate | cytosol | 2.5.1.1 | (WP_001047354.1 or SEEN550_RS01920) and unknown gene and (WP_000348076.1 or SEEN550_RS17760) and unknown gene | -
GRTT: Geranyltranstransferase | Geranyl diphosphate + Isopentenyl diphosphate -> Farnesyl diphosphate + Diphosphate | cytosol | 2.5.1.10 | (unknown gene and (WP_000348076.1 or SEEN550_RS17760) and unknown gene and (WP_001047354.1 or SEEN550_RS01920)) or (SEEN550_RS17760 or WP_000348076.1) | -
FRTT: Farnesyltranstransferase | Farnesyl diphosphate + Isopentenyl diphosphate -> 2-trans,6-trans,10-trans-geranylgeranyl diphosphate(3-) + Diphosphate | cytosol | 2.5.1.29 | SEEN550_RS01920 or WP_001047354.1 | -
FT: Farnesyltranstransferase (Trans, Trans, Cis-Geranylgeranyl Diphosphate-Generating) | Farnesyl diphosphate + Isopentenyl diphosphate -> Diphosphate + trans,trans,cis-Geranylgeranyl diphosphate | cytosol | 2.5.1.- | SEEN550_RS18860 | -